A KEGG organism pathway
Organism: Thermoactinomyces vulgaris (Prokaryotes > Bacteria > Bacilli > Thermoactinomyces)
Projected from a reference pathway through KEGG orthologs, so not all of it need apply to this organism.

Reaction sequence 1:
(1) alpha-D-Glucose => alpha-D-Glucose 6-phosphate. ATP + alpha-D-Glucose <=> ADP + alpha-D-Glucose 6-phosphate (R01786, EC 2.7.1.2). Catalysed by glucokinase: AB849_005950.
(2) alpha-D-Glucose 6-phosphate <=> D-Fructose 6-phosphate (R13199, EC 5.3.1.9). Catalysed by glucose-6-phosphate isomerase: AB849_009665.
(3) D-Fructose 6-phosphate => D-Fructose 1,6-bisphosphate. ATP + D-Fructose 6-phosphate <=> ADP + D-Fructose 1,6-bisphosphate (R00756, EC 2.7.1.11). Catalysed by 6-phosphofructokinase 1: pfkA (AB849_001220).
(4) D-Fructose 1,6-bisphosphate <=> Glycerone phosphate + D-Glyceraldehyde 3-phosphate (R01068, EC 4.1.2.13). Catalysed by fructose-bisphosphate aldolase, class II: AB849_005255.
(5) Glycerone phosphate <=> D-Glyceraldehyde 3-phosphate. D-Glyceraldehyde 3-phosphate <=> Glycerone phosphate (R01015, EC 5.3.1.1). Catalysed by triosephosphate isomerase (TIM): AB849_006020.
(6) D-Glyceraldehyde 3-phosphate <=> 3-Phospho-D-glyceroyl phosphate. D-Glyceraldehyde 3-phosphate + Orthophosphate + NAD+ <=> 3-Phospho-D-glyceroyl phosphate + NADH + H+ (R01061, EC 1.2.1.12, 1.2.1.59). Catalysed by glyceraldehyde 3-phosphate dehydrogenase (phosphorylating): gap (AB849_006010); glyceraldehyde-3-phosphate dehydrogenase (NAD(P)+) (phosphorylating): AB849_001035. Alternatively: D-Glyceraldehyde 3-phosphate + Orthophosphate + NADP+ <=> 3-Phospho-D-glyceroyl phosphate + NADPH + H+ (R01063, EC 1.2.1.59). Catalysed by glyceraldehyde-3-phosphate dehydrogenase (NAD(P)+) (phosphorylating): AB849_001035.
(7) 3-Phospho-D-glyceroyl phosphate <=> 3-Phospho-D-glycerate. ATP + 3-Phospho-D-glycerate <=> ADP + 3-Phospho-D-glyceroyl phosphate (R01512, EC 2.7.2.3). Catalysed by phosphoglycerate kinase: AB849_006015.
(8) 3-Phospho-D-glycerate <=> 2-Phospho-D-glycerate. 2-Phospho-D-glycerate <=> 3-Phospho-D-glycerate (R01518, EC 5.4.2.11, 5.4.2.12). Catalysed by 2,3-bisphosphoglycerate-independent phosphoglycerate mutase: AB849_006025; 2,3-bisphosphoglycerate-dependent phosphoglycerate mutase: AB849_007750.
(9) 2-Phospho-D-glycerate <=> Phosphoenolpyruvate. 2-Phospho-D-glycerate <=> Phosphoenolpyruvate + H2O (R00658, EC 4.2.1.11). Catalysed by enolase 1/2/3: AB849_006030.
(10) Phosphoenolpyruvate => Pyruvate. ATP + Pyruvate <=> ADP + Phosphoenolpyruvate (R00200, EC 2.7.1.40). Catalysed by pyruvate kinase: pyk (AB849_001215).

Reaction sequence 2 (genes listed for only part of it):
(1) Acetyl-CoA + Oxaloacetate <=> Citrate. Citrate + CoA <=> Acetyl-CoA + H2O + Oxaloacetate (R00351, EC 2.3.3.1, 2.3.3.5). Catalysed by citrate synthase: citZ (AB849_001195).
(2) Citrate => Isocitrate. Citrate <=> cis-Aconitate + H2O (R01325, EC 4.2.1.3). Catalysed by aconitate hydratase: acnA (AB849_007065). Then: Isocitrate <=> cis-Aconitate + H2O (R01900, EC 4.2.1.3). Catalysed by aconitate hydratase: acnA. Alternatively: Citrate <=> Isocitrate (R01324, EC 4.2.1.3). Catalysed by aconitate hydratase: acnA.
(3) Isocitrate => 2-Oxoglutarate. Isocitrate + NADP+ <=> Oxalosuccinate + NADPH + H+ (R01899, EC 1.1.1.42). Catalysed by isocitrate dehydrogenase: AB849_001190. Then: Oxalosuccinate <=> 2-Oxoglutarate + CO2 (R00268, EC 1.1.1.42). Catalysed by isocitrate dehydrogenase: AB849_001190. Alternatively: Isocitrate + NADP+ <=> 2-Oxoglutarate + CO2 + NADPH + H+ (R00267, EC 1.1.1.42). Catalysed by isocitrate dehydrogenase: AB849_001190. Alternatively: Isocitrate + NAD+ <=> 2-Oxoglutarate + CO2 + NADH + H+ (R00709, EC 1.1.1.41). Catalysed by isocitrate dehydrogenase (NAD+): AB849_007650.
(4) 2-Oxoglutarate + Enzyme N6-(lipoyl)lysine => [Dihydrolipoyllysine-residue succinyltransferase] S-succinyldihydrolipoyllysine. Reaction R00621 then R03316 or R01700. No gene is listed for this step.
(5) [Dihydrolipoyllysine-residue succinyltransferase] S-succinyldihydrolipoyllysine => Succinyl-CoA + Enzyme N6-(dihydrolipoyl)lysine. Reaction R02570. No gene is listed for this step.
(6) Enzyme N6-(dihydrolipoyl)lysine => Enzyme N6-(lipoyl)lysine. Enzyme N6-(dihydrolipoyl)lysine + NAD+ <=> Enzyme N6-(lipoyl)lysine + NADH + H+ (R07618, EC 1.8.1.4). Catalysed by dihydrolipoyl dehydrogenase: lpdA (AB849_006985), lpdA (AB849_012390).
* Alternative to steps 4-5: 2-Oxoglutarate <=> Succinyl-CoA. 2 Reduced ferredoxin + Succinyl-CoA + CO2 + 2 H+ <=> 2 Oxidized ferredoxin + 2-Oxoglutarate + CoA (R01197, EC 1.2.7.11, 1.2.7.3). Catalysed by 2-oxoglutarate/2-oxoacid ferredoxin oxidoreductase subunit alpha: AB849_010625; 2-oxoglutarate/2-oxoacid ferredoxin oxidoreductase subunit beta: AB849_010630.
(7) Succinyl-CoA <=> Succinate. ATP + Succinate + CoA <=> ADP + Orthophosphate + Succinyl-CoA (R00405, EC 6.2.1.5). Catalysed by succinyl-CoA synthetase alpha subunit: sucD (AB849_010130); succinyl-CoA synthetase beta subunit: AB849_010125.
(8) Succinate <=> Fumarate. Quinone + Succinate <=> Hydroquinone + Fumarate (R02164, EC 1.3.5.1). Catalysed by succinate dehydrogenase flavoprotein subunit: sdhA (AB849_000715); succinate dehydrogenase iron-sulfur subunit: sdhB (AB849_000710); succinate dehydrogenase cytochrome b subunit: AB849_000720.
(9) Fumarate <=> (S)-Malate. (S)-Malate <=> Fumarate + H2O (R01082, EC 4.2.1.2). Catalysed by fumarate hydratase, class I: AB849_000700.
(10) (S)-Malate <=> Oxaloacetate. (S)-Malate + NAD+ <=> Oxaloacetate + NADH + H+ (R00342, EC 1.1.1.37). Catalysed by malate dehydrogenase: mdh (AB849_001185).

Reaction sequence 3:
(1) D-Fructose 6-phosphate + D-Glyceraldehyde 3-phosphate <=> D-Erythrose 4-phosphate + D-Xylulose 5-phosphate (R01067, EC 2.2.1.1). Catalysed by transketolase: tkt (AB849_008195).
(2) D-Erythrose 4-phosphate + D-Fructose 6-phosphate <=> Sedoheptulose 7-phosphate + D-Glyceraldehyde 3-phosphate. Sedoheptulose 7-phosphate + D-Glyceraldehyde 3-phosphate <=> D-Erythrose 4-phosphate + D-Fructose 6-phosphate (R08575, EC 2.2.1.2). Catalysed by transaldolase: fsa (AB849_005260).
(3) Sedoheptulose 7-phosphate + D-Glyceraldehyde 3-phosphate <=> D-Ribose 5-phosphate + D-Xylulose 5-phosphate (R01641, EC 2.2.1.1). Catalysed by transketolase: tkt.
(4) D-Xylulose 5-phosphate <=> D-Ribulose 5-phosphate. D-Ribulose 5-phosphate <=> D-Xylulose 5-phosphate (R01529, EC 5.1.3.1). Catalysed by ribulose-phosphate 3-epimerase: AB849_009765.
(5) D-Ribulose 5-phosphate <=> D-Ribose 5-phosphate. D-Ribose 5-phosphate <=> D-Ribulose 5-phosphate (R01056, EC 5.3.1.6). Catalysed by ribose 5-phosphate isomerase B: rpiB (AB849_005335).

Reaction sequence 4:
(1) D-Ribulose 5-phosphate + Formaldehyde <=> D-arabino-Hex-3-ulose 6-phosphate (R05338, EC 4.1.2.43). Catalysed by 3-hexulose-6-phosphate synthase: AB849_007475.
(2) D-arabino-Hex-3-ulose 6-phosphate <=> D-Fructose 6-phosphate (R05339, EC 5.3.1.27). Catalysed by 6-phospho-3-hexuloisomerase: hxlB (AB849_007480).
(3) D-Fructose 6-phosphate => D-Fructose 1,6-bisphosphate. Reaction R00756 (pfkA), as in step 3 of reaction sequence 1.
(4) D-Fructose 1,6-bisphosphate <=> D-Glyceraldehyde 3-phosphate. Reaction R01068 (AB849_005255), as in step 4 of reaction sequence 1.

Reaction sequence 5:
(1) Acetyl-CoA + Oxaloacetate <=> Citrate. Reaction R00351 (citZ), as in step 1 of reaction sequence 2.
(2) Citrate => cis-Aconitate. Reaction R01325 (acnA), as in step 2 of reaction sequence 2.
(3) cis-Aconitate => Isocitrate. Reaction R01900 (acnA), as in step 2 of reaction sequence 2.
(4) Isocitrate => Glyoxylate. Isocitrate <=> Succinate + Glyoxylate (R00479, EC 4.1.3.1). Catalysed by isocitrate/methylisocitrate lyase: aceA (AB849_002550).
(5) Acetyl-CoA + Glyoxylate <=> (S)-Malate. (S)-Malate + CoA <=> Acetyl-CoA + H2O + Glyoxylate (R00472, EC 2.3.3.9). Catalysed by malate synthase: aceB (AB849_002555).
(6) (S)-Malate <=> Oxaloacetate. Reaction R00342 (mdh), as in step 10 of reaction sequence 2.

Reaction sequence 6:
(1) Glycine + Lipoylprotein <=> [Protein]-S8-aminomethyldihydrolipoyllysine + CO2 (R03425, EC 1.4.4.2). Catalysed by glycine cleavage system P protein (glycine dehydrogenase) subunit 1: AB849_012715; glycine cleavage system P protein (glycine dehydrogenase) subunit 2: AB849_012710.
(2) [Protein]-S8-aminomethyldihydrolipoyllysine + Tetrahydrofolate <=> Dihydrolipoylprotein + 5,10-Methylenetetrahydrofolate + Ammonia (R04125, EC 2.1.2.10). Catalysed by glycine cleavage system T protein (aminomethyltransferase): gcvT (AB849_012720).
(3) Dihydrolipoylprotein => Lipoylprotein. Dihydrolipoylprotein + NAD+ <=> Lipoylprotein + NADH + H+ (R03815, EC 1.8.1.4). Catalysed by dihydrolipoyl dehydrogenase: lpdA.
(4) From the substrate of step 2: Glycine + Tetrahydrofolate => Ammonia + 5,10-Methylenetetrahydrofolate. Glycine + Tetrahydrofolate + NAD+ <=> 5,10-Methylenetetrahydrofolate + Ammonia + CO2 + NADH + H+ (R01221, EC 1.4.1.27). Catalysed by glycine cleavage system P protein (glycine dehydrogenase) subunit 1: AB849_012715; glycine cleavage system P protein (glycine dehydrogenase) subunit 2: AB849_012710; dihydrolipoyl dehydrogenase: lpdA; glycine cleavage system T protein (aminomethyltransferase): gcvT; glycine cleavage system H protein: gcvH (AB849_006925).

Reaction sequence 7:
(1) L-Serine => O-Acetyl-L-serine. L-Serine + Acetyl-CoA <=> O-Acetyl-L-serine + CoA (R00586, EC 2.3.1.30). Catalysed by serine O-acetyltransferase: cysE (AB849_004075).
(2) O-Acetyl-L-serine + Hydrogen sulfide => L-Cysteine. O-Acetyl-L-serine + Hydrogen sulfide <=> L-Cysteine + Acetate (R00897, EC 2.5.1.47). Catalysed by cysteine synthase: cysK (AB849_004235), cysK (AB849_009370).

Reaction sequence 8 (genes listed for only part of it):
(1) CO2 + D-Ribulose 1,5-bisphosphate => 3-Phospho-D-glycerate. Reaction R00024. No gene is listed for this step.
(2) 3-Phospho-D-glycerate <=> 3-Phospho-D-glyceroyl phosphate. Reaction R01512 (AB849_006015), as in step 7 of reaction sequence 1.
(3) 3-Phospho-D-glyceroyl phosphate <=> D-Glyceraldehyde 3-phosphate. Reaction R01061 (gap, AB849_001035), as in step 6 of reaction sequence 1. Alternatively: Reaction R01063 (AB849_001035), as in step 6 of reaction sequence 1.
(4) D-Glyceraldehyde 3-phosphate <=> Glycerone phosphate. Reaction R01015 (AB849_006020), as in step 5 of reaction sequence 1.
(5) D-Glyceraldehyde 3-phosphate + Glycerone phosphate <=> D-Fructose 1,6-bisphosphate. Reaction R01068 (AB849_005255), as in step 4 of reaction sequence 1.
(6) D-Fructose 1,6-bisphosphate => D-Fructose 6-phosphate. D-Fructose 1,6-bisphosphate + H2O <=> D-Fructose 6-phosphate + Orthophosphate (R00762, EC 3.1.3.11). Catalysed by fructose-1,6-bisphosphatase II: glpX (AB849_005265).
(7) D-Fructose 6-phosphate + D-Glyceraldehyde 3-phosphate <=> D-Erythrose 4-phosphate + D-Xylulose 5-phosphate. Reaction R01067 (tkt), as in step 1 of reaction sequence 3.
(8) D-Erythrose 4-phosphate + Glycerone phosphate => Sedoheptulose 1,7-bisphosphate. Sedoheptulose 1,7-bisphosphate <=> Glycerone phosphate + D-Erythrose 4-phosphate (R01829, EC 4.1.2.13). Catalysed by fructose-bisphosphate aldolase, class II: AB849_005255.
(9) From the product of step 7: D-Erythrose 4-phosphate + D-Fructose 6-phosphate <=> Sedoheptulose 7-phosphate + D-Glyceraldehyde 3-phosphate. Reaction R08575 (fsa), as in step 2 of reaction sequence 3.
(10) From the product of step 8: Sedoheptulose 1,7-bisphosphate => Sedoheptulose 7-phosphate. Reaction R01845. No gene is listed for this step.
(11) Sedoheptulose 7-phosphate + D-Glyceraldehyde 3-phosphate <=> D-Ribose 5-phosphate + D-Xylulose 5-phosphate. Reaction R01641 (tkt), as in step 3 of reaction sequence 3.
(12) D-Ribose 5-phosphate <=> D-Ribulose 5-phosphate. Reaction R01056 (rpiB), as in step 5 of reaction sequence 3.
(13) From the product of step 11: D-Xylulose 5-phosphate <=> D-Ribulose 5-phosphate. Reaction R01529 (AB849_009765), as in step 4 of reaction sequence 3.
(14) D-Ribulose 5-phosphate => D-Ribulose 1,5-bisphosphate. Reaction R01523. No gene is listed for this step.

Reaction sequence 9 (genes listed for only part of it):
(1) beta-D-Glucose 6-phosphate => D-Glucono-1,5-lactone 6-phosphate. beta-D-Glucose 6-phosphate + NADP+ <=> D-Glucono-1,5-lactone 6-phosphate + NADPH + H+ (R02736, EC 1.1.1.363, 1.1.1.49). Catalysed by glucose-6-phosphate 1-dehydrogenase: AB849_012755. Alternatively: beta-D-Glucose 6-phosphate + NAD+ <=> D-Glucono-1,5-lactone 6-phosphate + NADH + H+ (R10907, EC 1.1.1.363). Catalysed by glucose-6-phosphate 1-dehydrogenase: AB849_012755.
(2) D-Glucono-1,5-lactone 6-phosphate => 6-Phospho-D-gluconate. Reaction R02035. No gene is listed for this step.
(3) 6-Phospho-D-gluconate => D-Ribulose 5-phosphate. 6-Phospho-D-gluconate + NADP+ <=> D-Ribulose 5-phosphate + CO2 + NADPH + H+ (R01528, EC 1.1.1.44). Catalysed by 6-phosphogluconate dehydrogenase: gndA (AB849_004665), gndA (AB849_006520). Alternatively: 6-Phospho-D-gluconate + NAD+ <=> D-Ribulose 5-phosphate + CO2 + NADH + H+ (R10221, EC 1.1.1.343). Catalysed by 6-phosphogluconate dehydrogenase: gndA.
(4) D-Ribulose 5-phosphate <=> D-Xylulose 5-phosphate. Reaction R01529 (AB849_009765), as in step 4 of reaction sequence 3.
(5) From the product of step 3: D-Ribulose 5-phosphate <=> D-Ribose 5-phosphate. Reaction R01056 (rpiB), as in step 5 of reaction sequence 3.
(6) D-Ribose 5-phosphate + D-Xylulose 5-phosphate <=> Sedoheptulose 7-phosphate + D-Glyceraldehyde 3-phosphate. Reaction R01641 (tkt), as in step 3 of reaction sequence 3.
(7) Sedoheptulose 7-phosphate + D-Glyceraldehyde 3-phosphate <=> D-Erythrose 4-phosphate + D-Fructose 6-phosphate. Reaction R08575 (fsa), as in step 2 of reaction sequence 3.
(8) D-Erythrose 4-phosphate + D-Xylulose 5-phosphate <=> D-Fructose 6-phosphate + D-Glyceraldehyde 3-phosphate. Reaction R01067 (tkt), as in step 1 of reaction sequence 3.
(9) D-Fructose 6-phosphate <=> alpha-D-Glucose 6-phosphate. Reaction R13199 (AB849_009665), as in step 2 of reaction sequence 1.
(10) alpha-D-Glucose 6-phosphate <=> beta-D-Glucose 6-phosphate (R02739, EC 5.3.1.9). Catalysed by glucose-6-phosphate isomerase: AB849_009665.

Reaction sequence 10 (genes listed for only part of it):
(1) Acetyl-CoA <=> Pyruvate. 2 Reduced ferredoxin + Acetyl-CoA + CO2 + 2 H+ <=> 2 Oxidized ferredoxin + Pyruvate + CoA (R01196, EC 1.2.7.11). Catalysed by 2-oxoglutarate/2-oxoacid ferredoxin oxidoreductase subunit alpha: AB849_010625; 2-oxoglutarate/2-oxoacid ferredoxin oxidoreductase subunit beta: AB849_010630.
(2) Pyruvate => Phosphoenolpyruvate. ATP + Pyruvate + Orthophosphate <=> AMP + Phosphoenolpyruvate + Diphosphate (R00206, EC 2.7.9.1). Catalysed by pyruvate, orthophosphate dikinase: AB849_008895.
(3) Phosphoenolpyruvate => Oxaloacetate. Reaction R00345. No gene is listed for this step.
* Alternative to steps 2-3: Pyruvate => Oxaloacetate. ATP + Pyruvate + HCO3- <=> ADP + Orthophosphate + Oxaloacetate (R00344, EC 6.4.1.1). Catalysed by pyruvate carboxylase: pyc (AB849_010050).
(4) Oxaloacetate <=> (S)-Malate. Reaction R00342 (mdh), as in step 10 of reaction sequence 2.
(5) (S)-Malate <=> Fumarate. Reaction R01082 (AB849_000700), as in step 9 of reaction sequence 2.
(6) Fumarate <=> Succinate. Reaction R02164 (sdhA, sdhB, AB849_000720), as in step 8 of reaction sequence 2.
(7) Succinate <=> Succinyl-CoA. Reaction R00405 (sucD, AB849_010125), as in step 7 of reaction sequence 2.
(8) Succinyl-CoA <=> 2-Oxoglutarate. Reaction R01197 (AB849_010625, AB849_010630), as in the alternative to steps 4-5 of reaction sequence 2.
(9) 2-Oxoglutarate <=> Isocitrate. Reaction R00267 (AB849_001190), as in step 3 of reaction sequence 2.
(10) Isocitrate => cis-Aconitate. Reaction R01900 (acnA), as in step 2 of reaction sequence 2.
(11) cis-Aconitate => Citrate. Reaction R01325 (acnA), as in step 2 of reaction sequence 2.
(12) Citrate => (3S)-Citryl-CoA. Reaction R01322. No gene is listed for this step.
(13) (3S)-Citryl-CoA => Oxaloacetate + Acetyl-CoA. Reaction R00354. No gene is listed for this step.

Reaction sequence 11 (genes listed for only part of it):
(1) D-Gluconic acid => 2-Dehydro-3-deoxy-D-gluconate. Reaction R01538. No gene is listed for this step.
(2) 2-Dehydro-3-deoxy-D-gluconate => 2-Dehydro-3-deoxy-6-phospho-D-gluconate. ATP + 2-Dehydro-3-deoxy-D-gluconate <=> ADP + 2-Dehydro-3-deoxy-6-phospho-D-gluconate (R01541, EC 2.7.1.45). Catalysed by 2-dehydro-3-deoxygluconokinase: AB849_000500, AB849_007455.
(3) 2-Dehydro-3-deoxy-6-phospho-D-gluconate <=> D-Glyceraldehyde 3-phosphate + Pyruvate (R05605, EC 4.1.2.14). Catalysed by 2-dehydro-3-deoxyphosphogluconate aldolase / (4S)-4-hydroxy-2-oxoglutarate aldolase: AB849_000505, AB849_007465.
(4) D-Glyceraldehyde 3-phosphate <=> 3-Phospho-D-glyceroyl phosphate. Reaction R01061 (gap, AB849_001035), as in step 6 of reaction sequence 1. Alternatively: Reaction R01063 (AB849_001035), as in step 6 of reaction sequence 1.
(5) 3-Phospho-D-glyceroyl phosphate <=> 3-Phospho-D-glycerate. Reaction R01512 (AB849_006015), as in step 7 of reaction sequence 1.

Reaction sequence 12:
(1) Propanoyl-CoA => (S)-Methylmalonyl-CoA. ATP + Propanoyl-CoA + HCO3- <=> ADP + Orthophosphate + (S)-Methylmalonyl-CoA (R01859, EC 6.4.1.3). Catalysed by propionyl-CoA carboxylase beta subunit: AB849_012355.
(2) (S)-Methylmalonyl-CoA => (R)-Methylmalonyl-CoA. (R)-Methylmalonyl-CoA <=> (S)-Methylmalonyl-CoA (R02765, EC 5.1.99.1). Catalysed by methylmalonyl-CoA/ethylmalonyl-CoA epimerase: mce (AB849_012360).
(3) (R)-Methylmalonyl-CoA <=> Succinyl-CoA (R00833, EC 5.4.99.2). Catalysed by methylmalonyl-CoA mutase, N-terminal domain: AB849_012370; methylmalonyl-CoA mutase, C-terminal domain: AB849_012365.

Further reactions:
* Acetyl-CoA => Malonyl-CoA. ATP + Acetyl-CoA + HCO3- <=> ADP + Orthophosphate + Malonyl-CoA (R00742, EC 6.4.1.2). Catalysed by acetyl-CoA carboxylase, biotin carboxylase subunit: AB849_009405, accC (AB849_012535); acetyl-CoA carboxylase carboxyl transferase subunit alpha: AB849_001225; acetyl-CoA carboxylase carboxyl transferase subunit beta: AB849_001230; acetyl-CoA carboxylase biotin carboxyl carrier protein: AB849_009410, accB (AB849_012540).
* Crotonoyl-CoA <=> (S)-3-Hydroxybutanoyl-CoA. (S)-3-Hydroxybutanoyl-CoA <=> Crotonoyl-CoA + H2O (R03026, EC 4.2.1.150). Catalysed by short-chain-enoyl-CoA hydratase: AB849_005675, AB849_009420.
* (S)-3-Hydroxybutanoyl-CoA <=> Acetoacetyl-CoA. (S)-3-Hydroxybutanoyl-CoA + NAD+ <=> Acetoacetyl-CoA + NADH + H+ (R01975, EC 1.1.1.35). Catalysed by 3-hydroxyacyl-CoA dehydrogenase: AB849_006440.
* Acetoacetyl-CoA <=> Acetyl-CoA. 2 Acetyl-CoA <=> CoA + Acetoacetyl-CoA (R00238, EC 2.3.1.9). Catalysed by acetyl-CoA C-acetyltransferase: AB849_005175.
* (R)-3-Hydroxybutanoyl-CoA <=> Crotonoyl-CoA. (R)-3-Hydroxybutanoyl-CoA <=> Crotonoyl-CoA + H2O (R03027, EC 4.2.1.55). Catalysed by 3-hydroxybutyryl-CoA dehydratase: AB849_001180.
* (2S)-Ethylmalonyl-CoA <=> (2R)-Ethylmalonyl-CoA (R09979, EC 5.1.99.1). Catalysed by methylmalonyl-CoA/ethylmalonyl-CoA epimerase: mce.
* Hydrogen peroxide => Oxygen. 2 Hydrogen peroxide <=> Oxygen + 2 H2O (R00009, EC 1.11.1.6). Catalysed by catalase: AB849_001635, AB849_003765.
* Glycine => L-Serine. 5,10-Methylenetetrahydrofolate + Glycine + H2O <=> Tetrahydrofolate + L-Serine (R00945, EC 2.1.2.1). Catalysed by glycine hydroxymethyltransferase: AB849_005345.
* (S)-Malate <=> Pyruvate. (S)-Malate + NAD+ <=> Pyruvate + CO2 + NADH + H+ (R00214, EC 1.1.1.38). Catalysed by malate dehydrogenase (oxaloacetate-decarboxylating): AB849_001240, AB849_005505.
* Acetate <=> Acetyl phosphate. ATP + Acetate <=> ADP + Acetyl phosphate (R00315, EC 2.7.2.1). Catalysed by acetate kinase: AB849_011605.
* Acetate => Acetyl-CoA. ATP + Acetate + CoA <=> AMP + Diphosphate + Acetyl-CoA (R00235, EC 6.2.1.1). Catalysed by acetyl-CoA synthetase: AB849_007120, acsA (AB849_007700), AB849_008100.
* 10-Formyltetrahydrofolate => 5,10-Methenyltetrahydrofolate. 5,10-Methenyltetrahydrofolate + H2O <=> 10-Formyltetrahydrofolate + H+ (R01655, EC 3.5.4.9). Catalysed by methylenetetrahydrofolate dehydrogenase (NADP+) / methenyltetrahydrofolate cyclohydrolase: folD (AB849_012520).
* 5,10-Methenyltetrahydrofolate => 5,10-Methylenetetrahydrofolate. 5,10-Methylenetetrahydrofolate + NADP+ <=> 5,10-Methenyltetrahydrofolate + NADPH (R01220, EC 1.5.1.5). Catalysed by methylenetetrahydrofolate dehydrogenase (NADP+) / methenyltetrahydrofolate cyclohydrolase: folD.
* Propanoyl-CoA => Propenoyl-CoA. Electron-transferring flavoprotein + Propanoyl-CoA <=> Reduced electron-transferring flavoprotein + Propenoyl-CoA (R04432, EC 1.3.8.1). Catalysed by butyryl-CoA dehydrogenase: AB849_005190.
* 3-Oxopropanoate => Acetyl-CoA. 3-Oxopropanoate + CoA + NAD+ <=> Acetyl-CoA + CO2 + NADH + H+ (R00705, EC 1.2.1.18, 1.2.1.27). Catalysed by malonate-semialdehyde dehydrogenase (acetylating) / methylmalonate-semialdehyde dehydrogenase: AB849_001085.
* 3-Oxopropanoate => Acetyl-CoA. 3-Oxopropanoate + CoA + NADP+ <=> Acetyl-CoA + CO2 + NADPH + H+ (R00706, EC 1.2.1.18). Catalysed by malonate-semialdehyde dehydrogenase (acetylating) / methylmalonate-semialdehyde dehydrogenase: AB849_001085.
* Oxaloacetate => Phosphoenolpyruvate. ATP + Oxaloacetate <=> ADP + Phosphoenolpyruvate + CO2 (R00341, EC 4.1.1.49). Catalysed by phosphoenolpyruvate carboxykinase (ATP): pckA (AB849_006940).
* 3-Phospho-D-glycerate => 3-Phosphonooxypyruvate. 3-Phospho-D-glycerate + NAD+ <=> 3-Phosphonooxypyruvate + NADH + H+ (R01513, EC 1.1.1.95). Catalysed by D-3-phosphoglycerate dehydrogenase / 2-oxoglutarate reductase: AB849_012140.
* D-Ribose 5-phosphate <=> 5-Phospho-alpha-D-ribose 1-diphosphate. ATP + D-Ribose 5-phosphate <=> AMP + 5-Phospho-alpha-D-ribose 1-diphosphate (R01049, EC 2.7.6.1). Catalysed by ribose-phosphate pyrophosphokinase: AB849_004350.
* (Z)-But-2-ene-1,2,3-tricarboxylate <=> (2S,3R)-3-Hydroxybutane-1,2,3-tricarboxylate. (2S,3R)-3-Hydroxybutane-1,2,3-tricarboxylate <=> (Z)-But-2-ene-1,2,3-tricarboxylate + H2O (R04425, EC 4.2.1.99). Catalysed by aconitate hydratase A / 2-methylisocitrate dehydratase: acnA.
* Pyruvate => Acetyl-CoA. Pyruvate + CoA + NAD+ <=> Acetyl-CoA + CO2 + NADH + H+ (R00209, EC 1.2.1.104). Catalysed by pyruvate dehydrogenase E1 component subunit alpha: pdhA (AB849_006970); pyruvate dehydrogenase E1 component subunit beta: AB849_006975; dihydrolipoyl dehydrogenase: lpdA; pyruvate dehydrogenase E2 component (dihydrolipoyllysine-residue acetyltransferase): AB849_006980.
* Crotonoyl-CoA => Butanoyl-CoA. Butanoyl-CoA + NAD+ <=> Crotonoyl-CoA + NADH + H+ (R01171, EC 1.3.1.44). Catalysed by enoyl-[acyl-carrier protein] reductase / trans-2-enoyl-CoA reductase (NAD+): AB849_009380.
* Butanoyl-CoA => Crotonoyl-CoA. Butanoyl-CoA + FAD <=> FADH2 + Crotonoyl-CoA (R01175, EC 1.3.8.1). Catalysed by butyryl-CoA dehydrogenase: AB849_005190.
* (S)-3-Hydroxybutanoyl-CoA <=> Acetoacetyl-CoA. (S)-3-Hydroxybutanoyl-CoA + NADP+ <=> Acetoacetyl-CoA + NADPH + H+ (R01976, EC 1.1.1.157). Catalysed by 3-hydroxybutyryl-CoA dehydrogenase: AB849_005180, AB849_008005, AB849_008010, AB849_011610.
* 2-Oxoglutarate => Succinyl-CoA. 2-Oxoglutarate + CoA + NAD+ <=> Succinyl-CoA + CO2 + NADH + H+ (R08549, EC 1.2.1.105). Catalysed by dihydrolipoyl dehydrogenase: lpdA.
* alpha-D-Glucose 6-phosphate <=> beta-D-Fructose 6-phosphate (R02740, EC 5.3.1.9). Catalysed by glucose-6-phosphate isomerase: AB849_009665.
* L-Serine => Ammonia + Pyruvate. L-Serine <=> Pyruvate + Ammonia (R00220, EC 4.3.1.17, 4.3.1.19). Catalysed by L-serine dehydratase: sdaAB (AB849_009805), sdaAA (AB849_009810); threonine dehydratase: ilvA (AB849_009985).
* D-Gluconic acid => 6-Phospho-D-gluconate. ATP + D-Gluconic acid <=> ADP + 6-Phospho-D-gluconate (R01737, EC 2.7.1.12). Catalysed by gluconokinase: gntK (AB849_004655).

Name of this pathway: Carbon metabolism - Thermoactinomyces vulgaris
KEGG pathway tvu01200
Class: Pathway map

Carbon metabolism is the most basic aspect of life. This map presents an overall view of central carbon metabolism, where the number of carbons is shown for each compound denoted by a circle, excluding a cofactor (CoA, CoM, THF, or THMPT) that is replaced by an asterisk. The map contains carbon utilization pathways of glycolysis (map00010), pentose phosphate pathway (map00030), and citrate cycle (map00020), and six known carbon fixation pathways (map00710 and map00720) as well as some pathways of methane metabolism (map00680). The six carbon fixation pathways are: (1) reductive pentose phosphate cycle (Calvin cycle) in plants and cyanobacteria that perform oxygenic photosynthesis, (2) reductive citrate cycle in photosynthetic green sulfur bacteria and some chemolithoautotrophs, (3) 3-hydroxypropionate bi-cycle in photosynthetic green nonsulfur bacteria, two variants of 4-hydroxybutyrate pathways in Crenarchaeota called (4) hydroxypropionate-hydroxybutyrate cycle and (5) dicarboxylate-hydroxybutyrate cycle, and (6) reductive acetyl-CoA pathway in methanogenic bacteria.

Modules complete in this genome:
* Cysteine biosynthesis, serine => cysteine (M00021)
* Formaldehyde assimilation, ribulose monophosphate pathway (M00345)
* Citrate cycle, first carbon oxidation, oxaloacetate => 2-oxoglutarate (M00010)
* Citrate cycle, second carbon oxidation, 2-oxoglutarate => oxaloacetate (M00011)
* Glyoxylate cycle (M00012)
* Glycolysis, core module involving three-carbon compounds (M00002)
* PRPP biosynthesis, ribose-5P => PRPP (M00005)
* Glycolysis (Embden-Meyerhof pathway), glucose => pyruvate (M00001)
* Pentose phosphate pathway, non-oxidative phase, fructose-6P => ribose-5P (M00007)
* Citrate cycle (TCA cycle, Krebs cycle) (M00009)
* Glycine cleavage system (M00621)
* Pyruvate oxidation, pyruvate => acetyl-CoA (M00307)
